1357_or_mb1_mdr_rdr_dp_mb2_lib_bz_fix (JorgeAEP/JorgeEspejel_MasterThesis): Glyoxylate and dicarboxylate metabolism
Organism: an organism or community that the file does not name
5 reactions and 10 genes.
The model file names no subsystems; reactions are grouped by the subsystem or pathway that their identifiers have in BiGG, VMH, KEGG or MetaCyc, so a group may be only a fragment of its pathway.

1. Glycolate oxidase (GLYCTO1), EC 1.1.3.15
   Glycolate + O2 => Glyoxylate + Hydrogen peroxide  (cytosol)
   Genes: DGOLGJ_00366

2. Glyoxylate oxidase (GLXO1)
   Glyoxylate + H2O + NAD+ => 2 H+ + NADH + Oxalate  (cytosol)
   Genes: DGOLGJ_00978 or DGOLGJ_01073 or DGOLGJ_02621

3. Serine-glyoxilate aminotransferase (SPT_syn), EC 2.6.1.45
   Glyoxylate + L-Serine <=> Glycine + Hydroxypyruvate  (cytosol)

4. Glycine oxidase (GLYO1), EC 1.4.3.19, 1.4.3.3
   Glycine + H2O + O2 => Glyoxylate + Hydrogen peroxide + Ammonium  (cytosol)
   Genes: DGOLGJ_02566

5. (3R)-3-Hydroxybutanoyl-CoA hydro-lyase (HBCHLR), EC 4.2.1.55
   (R)-3-Hydroxybutyryl-CoA <=> Crotonoyl-CoA + H2O  (cytosol)
   Genes: DGOLGJ_00363 or DGOLGJ_01992 or DGOLGJ_02778 or DGOLGJ_04862 or DGOLGJ_05025

Genes: DGOLGJ_00978, DGOLGJ_01073, DGOLGJ_02621, DGOLGJ_00366, DGOLGJ_02566, DGOLGJ_00363, DGOLGJ_01992, DGOLGJ_02778, DGOLGJ_04862, DGOLGJ_05025